yeast_model (ImNotaGit/MTA): Fatty Acid Metabolism
Organism: Saccharomyces cerevisiae S288C
3 reactions and 3 genes.

1. Carnitine O aceyltransferase  mitochondrial, EC 2.3.1.7
   O-Acetylcarnitine + Coenzyme-A <-> Acetyl-CoA + L-Carnitine  (mitochondrion)
   Genes: CAT2 [YML042W]

2. Carnitine O acetyltransferase  reverse direction  peroxisomal, EC 2.3.1.7
   Acetyl-CoA + L-Carnitine <-> O-Acetylcarnitine + Coenzyme-A  (peroxisome)
   Genes: CAT2 [YML042W]

3. Carnitine O acetyltransferase, EC 2.3.1.7
   Acetyl-CoA + L-Carnitine <-> O-Acetylcarnitine + Coenzyme-A  (cytosol)
   Genes: YAT1 [YAR035W] or YAT2 [YER024W]

Genes: CAT2, YAT1, YAT2